model_updatedBiggDatabase (BioSystemsUM/bit-analysis): Reactions with no subsystem (part 1 of 6)
Organism: an organism or community that the file does not name
837 reactions and 494 genes.

reaction | equation | compartment | EC | gene rule | PMID
CLPNH140pp__cytop: clpn140 p+h2o p→h p+pa140 p+pg140 p | clpn140 p Cardiolipin (tetratetradecanoyl, n-C14:0) + h2o p H2O H2O -> pa140 p 1,2-ditetradecanoyl-sn-glycerol 3-phosphate + pg140 p Phosphatidylglycerol (ditetradecanoyl, n-C14:0) + h p H+ | periplasm | - | - | -
FEROpp__cytop: 4.0fe2 p+4.0h p+o2 p→4.0fe3 p+2.0h2o p | o2 p O2 O2 + 4 fe2 p Fe2+ mitochondria + 4 h p H+ -> 4 fe3 p Iron (Fe3+) + 2 h2o p H2O H2O | periplasm | 1.16.3.1 | NP_215361 | -
CU1Opp__cytop: 4.0cu p+4.0h p+o2 p→4.0cu2 p+2.0h2o p | o2 p O2 O2 + 4 h p H+ + 4 cu p Cu+ -> 4 cu2 p Copper + 2 h2o p H2O H2O | periplasm | - | NP_215361 | -
THRA__cytop: thr L c→acald c+gly c | thr L c L-Threonine -> acald c Acetaldehyde + gly c Glycine | cytosol | 4.1.2.5, 4.1.2.48 | YP_177787 or NP_214584 | -
ALDD2x__cytop: acald c+h2o c+nad c→ac c+2.0h c+nadh c | acald c Acetaldehyde + nad c Nicotinamide adenine dinucleotide + h2o c H2O H2O -> ac c Acetate + 2 h c H+ + nadh c Nicotinamide adenine dinucleotide - reduced | cytosol | 1.2.1.5, 1.2.1.3 | NP_215267 or YP_177953 or NP_214972 or NP_215703 or NP_214737 or NP_215282 or NP_214748 or NP_214661 or NP_216247 or NP_217374 | -
ACKr__cytop: ac c+atp c⇌actp c+adp c | ac c Acetate + atp c ATP C10H12N5O13P3 <-> adp c ADP C10H12N5O10P2 + actp c Acetyl phosphate | cytosol | 2.7.2.1, 2.7.2.15 | NP_217793 or NP_214923 or NP_214903 | -
PTAr__cytop: accoa c+pi c⇌actp c+coa c | pi c Phosphate + accoa c Acetyl-CoA <-> actp c Acetyl phosphate + coa c Coenzyme A | cytosol | 2.3.1.8 | NP_214922 | -
ACACT9__cytop: 3otdcoa c+coa c→accoa c+ddcacoa c | 3otdcoa c 3-Oxotetradecanoyl-CoA + coa c Coenzyme A -> accoa c Acetyl-CoA + ddcacoa c Dodecanoyl-CoA (n-C12:0CoA) | cytosol | - | NP_218073 or NP_218063 or NP_215374 or NP_215839 or NP_214757 or NP_215590 | -
ACANTHAT__cytop: accoa c+anth c→acanth c+coa c | accoa c Acetyl-CoA + anth c Anthranilate -> acanth c N-Acetylanthranilate + coa c Coenzyme A | cytosol | - | YP_177989 | -
FACOAL160__cytop: atp c+coa c+hdca c⇌amp c+pmtcoa c+ppi c | hdca c Hexadecanoate (n-C16:0) + atp c ATP C10H12N5O13P3 + coa c Coenzyme A <-> amp c AMP C10H12N5O7P + ppi c Diphosphate + pmtcoa c Palmitoyl-CoA (n-C16:0CoA) | cytosol | 6.2.1.3 | NP_216703 | -
FACOAE160__cytop: h2o c+pmtcoa c→coa c+h c+hdca c | h2o c H2O H2O + pmtcoa c Palmitoyl-CoA (n-C16:0CoA) -> h c H+ + hdca c Hexadecanoate (n-C16:0) + coa c Coenzyme A | cytosol | 3.1.2.22, 3.1.2.2 | NP_216134 or NP_217121 | -
FACOAL1__cytop: atp c+coa c+gamla c⇌amp c+ppi c+glincoa c | atp c ATP C10H12N5O13P3 + gamla c Gamma linolenic acid 183 C18H29O2 + coa c Coenzyme A <-> amp c AMP C10H12N5O7P + ppi c Diphosphate + glincoa c Gamma Linoyl CoA n C1836 9 12CoA C39H60N7O17P3S | cytosol | - | NP_216703 | -
GALUi__cytop: g1p c+h c+utp c⇌ppi c+udpg c | utp c UTP C9H11N2O15P3 + h c H+ + g1p c D-Glucose 1-phosphate <-> ppi c Diphosphate + udpg c UDPglucose | cytosol | 2.7.7.64, 2.7.7.9 | NP_215508 | -
NMNAT__cytop: atp c+h c+nmn c⇌nad c+ppi c | nmn c NMN C11H14N2O8P + h c H+ + atp c ATP C10H12N5O13P3 <-> nad c Nicotinamide adenine dinucleotide + ppi c Diphosphate | cytosol | 2.7.7.18, 2.7.7.1 | NP_216937 | -
ALDD4__cytop: btal c+h2o c+nad c→but c+2.0h c+nadh c | btal c Butanal C4H8O + nad c Nicotinamide adenine dinucleotide + h2o c H2O H2O -> 2 h c H+ + nadh c Nicotinamide adenine dinucleotide - reduced + but c Butyrate (n-C4:0) | cytosol | - | - | -
BUTCT__cytop: accoa c+but c→ac c+btcoa c | accoa c Acetyl-CoA + but c Butyrate (n-C4:0) -> ac c Acetate + btcoa c Butanoyl-CoA | cytosol | 2.8.3.8 | NP_217019 and NP_217020 | -
ACS__cytop: ac c+atp c+coa c→accoa c+amp c+ppi c | ac c Acetate + atp c ATP C10H12N5O13P3 + coa c Coenzyme A -> amp c AMP C10H12N5O7P + accoa c Acetyl-CoA + ppi c Diphosphate | cytosol | 6.2.1.1 | NP_216900 or NP_214680 or NP_218184 or NP_214784 | -
G1PACT__cytop: accoa c+gam1p c→acgam1p c+coa c+h c | accoa c Acetyl-CoA + gam1p c D-Glucosamine 1-phosphate -> h c H+ + acgam1p c N-Acetyl-D-glucosamine 1-phosphate + coa c Coenzyme A | cytosol | 2.3.1.4, 2.3.1.157 | NP_215534 | -
UAGDP__cytop: acgam1p c+h c+utp c→ppi c+uacgam c | utp c UTP C9H11N2O15P3 + h c H+ + acgam1p c N-Acetyl-D-glucosamine 1-phosphate -> uacgam c UDP-N-acetyl-D-glucosamine + ppi c Diphosphate | cytosol | 2.7.7.23 | NP_215534 | -
FACOAL182_1__cytop: atp c+coa c+ocdcya c⇌amp c+ppi c+lincoa c | ocdcya c Octadecadienoate n C182 C18H31O2 + atp c ATP C10H12N5O13P3 + coa c Coenzyme A <-> amp c AMP C10H12N5O7P + lincoa c Linoleoyl CoA n C1829 12CoA C39H62N7O17P3S + ppi c Diphosphate | cytosol | - | NP_216703 | -
FACOAL181_2__cytop: atp c+coa c+ocdcea c⇌amp c+ppi c+olcoa c | ocdcea c Octadecenoate (n-C18:1) + atp c ATP C10H12N5O13P3 + coa c Coenzyme A <-> amp c AMP C10H12N5O7P + olcoa c Oleoyl CoA n C1819CoA C39H64N7O17P3S + ppi c Diphosphate | cytosol | - | NP_216703 | -
NNATr__cytop: atp c+h c+nicrnt c⇌dnad c+ppi c | h c H+ + nicrnt c Nicotinate D-ribonucleotide + atp c ATP C10H12N5O13P3 <-> dnad c Deamino-NAD+ + ppi c Diphosphate | cytosol | 2.7.7.18, 2.7.7.1 | NP_216937 | -
PPA__cytop: h2o c+ppi c→h c+2.0pi c | ppi c Diphosphate + h2o c H2O H2O -> 2 pi c Phosphate + h c H+ | cytosol | 3.6.1.1 | NP_218145 | -
GTHOr__cytop: gthox c+h c+nadph c→2.0gthrd c+nadp c | h c H+ + nadph c Nicotinamide adenine dinucleotide phosphate - reduced + gthox c Oxidized glutathione -> nadp c Nicotinamide adenine dinucleotide phosphate + 2 gthrd c Reduced glutathione | cytosol | 1.8.1.7 | NP_217229 or NP_217820 or YP_177756 or YP_177910 or NP_214976 | -
SCYSSL__cytop: 2.0gthrd c+scys L c→cys L c+gthox c+h c+so3 c | 2 gthrd c Reduced glutathione + scys L c S-Sulfo-L-cysteine -> h c H+ + gthox c Oxidized glutathione + cys L c L-Cysteine + so3 c Sulfite | cytosol | - | - | -
SCYSDS__cytop: cys L c+sufse c→ala L c+sufsesh c | sufse c SufSE sulfur acceptor complex + cys L c L-Cysteine -> ala L c L-Alanine + sufsesh c SufSE with bound sulfur | cytosol | - | - | -
AOXSr2__cytop: ala L c+pimACP c→8aonn c+ACP c+co2 c | pimACP c Pimeloyl-[acyl-carrier protein] + ala L c L-Alanine -> 8aonn c 8-Amino-7-oxononanoate + co2 c CO2 CO2 + ACP c Acyl carrier protein | cytosol | 2.3.1.47 | YP_177822 | -
AMAOTr__cytop: 8aonn c+amet c⇌amob c+dann c | 8aonn c 8-Amino-7-oxononanoate + amet c S-Adenosyl-L-methionine <-> dann c 7,8-Diaminononanoate + amob c S-Adenosyl-4-methylthio-2-oxobutanoate | cytosol | 2.6.1.62 | NP_216171 or NP_216084 or NP_217105 or NP_217807 or NP_217846 | -
AOXSr__cytop: ala L c+h c+pmcoa c⇌8aonn c+co2 c+coa c | pmcoa c Pimeloyl-CoA + h c H+ + ala L c L-Alanine <-> 8aonn c 8-Amino-7-oxononanoate + co2 c CO2 CO2 + coa c Coenzyme A | cytosol | 2.3.1.47 | YP_177822 | -
GLYAT__cytop: accoa c+gly c⇌2aobut c+coa c | accoa c Acetyl-CoA + gly c Glycine <-> 2aobut c L-2-Amino-3-oxobutanoate + coa c Coenzyme A | cytosol | 2.3.1.37, 2.3.1.29 | YP_177822 | -
ATHRDHr__cytop: athr L c+nadp c⇌2aobut c+h c+nadph c | nadp c Nicotinamide adenine dinucleotide phosphate + athr L c L-Allo-threonine <-> h c H+ + nadph c Nicotinamide adenine dinucleotide phosphate - reduced + 2aobut c L-2-Amino-3-oxobutanoate | cytosol | 1.1.1.381 | NP_215279 or NP_215366 or NP_217025 or NP_218047 or NP_216398 or NP_217266 or NP_214998 | -
GLTPD__cytop: galt1p c+nad c⇌h c+nadh c+tag6p D c | galt1p c Galactitol 1-phosphate + nad c Nicotinamide adenine dinucleotide <-> h c H+ + nadh c Nicotinamide adenine dinucleotide - reduced + tag6p D c D-Tagatose 6-phosphate | cytosol | 1.1.1.251 | YP_177754 or NP_216775 or NP_217602 or NP_217657 | -
I4FE4ST__cytop: 4.0h c+iscu 4fe4s c→4fe4s c+iscu c | 4 h c H+ + iscu 4fe4s c IscU with bound [4Fe-4S] cluster -> 4fe4s c [4Fe-4S] iron-sulfur cluster + iscu c IscU scaffold protein | cytosol | - | - | -
LIPOS__cytop: 4fe4s c+2.0amet c+h c+nad c+octapb c→2fe2s c+2.0dad 5 c+2.0fe2 c+lipopb c+2.0met L c+nadh c | 4fe4s c [4Fe-4S] iron-sulfur cluster + h c H+ + nad c Nicotinamide adenine dinucleotide + 2 amet c S-Adenosyl-L-methionine + octapb c Octanoate (protein bound) -> 2fe2s c [2Fe-2S] iron-sulfur cluster + nadh c Nicotinamide adenine dinucleotide - reduced + 2 met L c L-Methionine + 2 fe2 c Fe2+ mitochondria + 2 dad 5 c 5'-Deoxyadenosine + lipopb c Lipoate (protein bound) | cytosol | - | NP_216734 | -
BTS5__cytop: 2fe2s c+amet c+dtbt c→2fe1s c+btn c+dad 5 c+h c+met L c | 2fe2s c [2Fe-2S] iron-sulfur cluster + dtbt c Dethiobiotin + amet c S-Adenosyl-L-methionine -> h c H+ + btn c Biotin + met L c L-Methionine + 2fe1s c [2Fe-1S] desulfurated iron-sulfur cluster + dad 5 c 5'-Deoxyadenosine | cytosol | - | NP_216105 | -
S2FE2SR__cytop: 2fe1s c+atp c+h2o c+sufbcd c+sufsesh c→adp c+5.0h c+pi c+sufbcd 2fe2s c+sufse c | 2fe1s c [2Fe-1S] desulfurated iron-sulfur cluster + sufsesh c SufSE with bound sulfur + atp c ATP C10H12N5O13P3 + h2o c H2O H2O + sufbcd c SufBCD scaffold complex -> pi c Phosphate + adp c ADP C10H12N5O10P2 + 5 h c H+ + sufse c SufSE sulfur acceptor complex + sufbcd 2fe2s c SufBCD with bound [2Fe-2S] cluster | cytosol | - | - | -
CBIAT__cytop: atp c+cbi c+h c⇌adocbi c+pppi c | h c H+ + atp c ATP C10H12N5O13P3 + cbi c Cobinamide <-> adocbi c Adenosyl cobinamide + pppi c Inorganic triphosphate | cytosol | 2.5.1.17 | YP_177908 | -
ADOCBIK__cytop: adocbi c+atp c→adocbip c+adp c+h c | adocbi c Adenosyl cobinamide + atp c ATP C10H12N5O13P3 -> adp c ADP C10H12N5O10P2 + h c H+ + adocbip c Adenosyl cobinamide phosphate | cytosol | 2.7.1.156 | NP_214768 | -
ACBIPGT__cytop: adocbip c+gtp c+h c→agdpcbi c+ppi c | h c H+ + adocbip c Adenosyl cobinamide phosphate + gtp c GTP C10H12N5O14P3 -> ppi c Diphosphate + agdpcbi c Adenosine-GDP-cobinamide | cytosol | 2.7.7.62 | NP_214768 | -
FACOAL180_2__cytop: atp c+coa c+ocdca c⇌amp c+ppi c+strcoa c | ocdca c Octadecanoate (n-C18:0) + atp c ATP C10H12N5O13P3 + coa c Coenzyme A <-> amp c AMP C10H12N5O7P + strcoa c Stearyl CoA n C180CoA C39H66N7O17P3S + ppi c Diphosphate | cytosol | 6.2.1.3 | NP_216703 | -
PPK2__cytop: atp c+ppi c⇌adp c+pppi c | ppi c Diphosphate + atp c ATP C10H12N5O13P3 <-> adp c ADP C10H12N5O10P2 + pppi c Inorganic triphosphate | cytosol | - | NP_217500 | -
CBLAT__cytop: atp c+cbl1 c+h c⇌adocbl c+pppi c | h c H+ + cbl1 c Cob(I)alamin + atp c ATP C10H12N5O13P3 <-> adocbl c Adenosylcobalamin + pppi c Inorganic triphosphate | cytosol | 2.5.1.17 | YP_177908 | -
PPK__cytop: atp c+pi c⇌adp c+ppi c | pi c Phosphate + atp c ATP C10H12N5O13P3 <-> adp c ADP C10H12N5O10P2 + ppi c Diphosphate | cytosol | - | NP_217500 | -
FACOAL2__cytop: atp c+coa c+alpla c⇌amp c+ppi c+alincoa c | alpla c Alpha linolenic acid 183 C18H29O2 + atp c ATP C10H12N5O13P3 + coa c Coenzyme A <-> amp c AMP C10H12N5O7P + alincoa c Alpha Linoyl CoA n C1839 12 15CoA C39H60N7O17P3S + ppi c Diphosphate | cytosol | - | NP_216703 | -
EAR100x__cytop: h c+nadh c+tdec2eACP c→dcaACP c+nad c | tdec2eACP c Trans-Dec-2-enoyl-[acyl-carrier protein] + h c H+ + nadh c Nicotinamide adenine dinucleotide - reduced -> nad c Nicotinamide adenine dinucleotide + dcaACP c Decanoyl-ACP (n-C10:0ACP) | cytosol | - | NP_215283 or NP_216000 | -
3OAS120__cytop: dcaACP c+h c+malACP c→3oddecACP c+ACP c+co2 c | h c H+ + malACP c Malonyl-[acyl-carrier protein] + dcaACP c Decanoyl-ACP (n-C10:0ACP) -> co2 c CO2 CO2 + ACP c Acyl carrier protein + 3oddecACP c 3-Oxododecanoyl-[acyl-carrier protein] | cytosol | 2.3.1.86 | NP_216761 or NP_216762 or NP_215696 | -
3OAR120__cytop: 3oddecACP c+h c+nadph c⇌3hddecACP c+nadp c | h c H+ + nadph c Nicotinamide adenine dinucleotide phosphate - reduced + 3oddecACP c 3-Oxododecanoyl-[acyl-carrier protein] <-> nadp c Nicotinamide adenine dinucleotide phosphate + 3hddecACP c (R)-3-Hydroxydodecanoyl-[acyl-carrier protein] | cytosol | 1.1.1.100, 2.3.1.86, 2.3.1.85 | NP_215279 or NP_217373 or NP_215999 or NP_215442 or NP_216060 or NP_218047 or NP_215201 or YP_177905 or NP_215283 or NP_216230 or NP_217573 or NP_215660 or NP_214998 or NP_215866 or NP_215366 or NP_216457 or NP_216444 or NP_218065 or NP_218076 or NP_218066 or NP_214662 or NP_217266 or NP_216518 | -
G6PDH2r__cytop: g6p c+nadp c⇌6pgl c+h c+nadph c | nadp c Nicotinamide adenine dinucleotide phosphate + g6p c D-Glucose 6-phosphate <-> h c H+ + nadph c Nicotinamide adenine dinucleotide phosphate - reduced + 6pgl c 6-phospho-D-glucono-1,5-lactone | cytosol | 1.1.1.363, 1.1.1.49 | NP_215963 or YP_177789 | -
DHBS__cytop: 23dhb c+atp c+h c→23dhba c+ppi c | h c H+ + 23dhb c 2,3-Dihydroxybenzoate + atp c ATP C10H12N5O13P3 -> 23dhba c (2,3-Dihydroxybenzoyl)adenylate + ppi c Diphosphate | cytosol | 2.7.7.58 | NP_216900 or NP_214633 or NP_215574 or NP_214728 or NP_215065 or NP_216266 or NP_214680 or NP_214613 or YP_177983 or NP_214784 or NP_217021 or NP_217605 | -
MACPD__cytop: h c+malACP c→acACP c+co2 c | h c H+ + malACP c Malonyl-[acyl-carrier protein] -> co2 c CO2 CO2 + acACP c Acetyl-ACP | cytosol | 4.1.1.87 | NP_216761 or NP_216762 | -
ACOATA__cytop: ACP c+accoa c⇌acACP c+coa c | accoa c Acetyl-CoA + ACP c Acyl carrier protein <-> acACP c Acetyl-ACP + coa c Coenzyme A | cytosol | 2.3.1.180, 2.3.1.179, 2.3.1.86, 2.3.1.85, 2.3.1.41, 2.3.1.38 | - | -
KAS14__cytop: acACP c+h c+malACP c→ACP c+actACP c+co2 c | h c H+ + malACP c Malonyl-[acyl-carrier protein] + acACP c Acetyl-ACP -> actACP c Acetoacetyl-ACP + co2 c CO2 CO2 + ACP c Acyl carrier protein | cytosol | 2.3.1.180, 2.3.1.179, 2.3.1.86, 2.3.1.85, 2.3.1.41 | NP_216761 or NP_216762 or NP_215696 | -
MCOATA__cytop: ACP c+malcoa c⇌coa c+malACP c | ACP c Acyl carrier protein + malcoa c Malonyl CoA C24H33N7O19P3S <-> malACP c Malonyl-[acyl-carrier protein] + coa c Coenzyme A | cytosol | 2.3.1.86, 2.3.1.85, 2.3.1.39 | - | -
3OXCOAT__cytop: coa c+oxadpcoa c→accoa c+succoa c | oxadpcoa c 3-Oxoadipyl-CoA + coa c Coenzyme A -> accoa c Acetyl-CoA + succoa c Succinyl-CoA | cytosol | 2.3.1.16, 2.3.1.174 | NP_218073 or NP_218063 or NP_215374 or NP_215839 or NP_214757 or NP_215590 | -
CS__cytop: accoa c+h2o c+oaa c→cit c+coa c+h c | accoa c Acetyl-CoA + oaa c Oxaloacetate + h2o c H2O H2O -> h c H+ + cit c Citrate + coa c Coenzyme A | cytosol | 2.3.3.3, 2.3.3.1, 2.3.3.16 | NP_215404 or NP_215647 or NP_215411 | -
ACONTa__cytop: cit c⇌acon C c+h2o c | cit c Citrate <-> acon C c Cis-Aconitate + h2o c H2O H2O | cytosol | 4.2.1.3 | NP_215991 | -
ACONTb__cytop: acon C c+h2o c⇌icit c | acon C c Cis-Aconitate + h2o c H2O H2O <-> icit c Isocitrate | cytosol | 4.2.1.3 | NP_215991 | -
ICDHyr__cytop: icit c+nadp c⇌akg c+co2 c+nadph c | icit c Isocitrate + nadp c Nicotinamide adenine dinucleotide phosphate <-> akg c 2-Oxoglutarate + nadph c Nicotinamide adenine dinucleotide phosphate - reduced + co2 c CO2 CO2 | cytosol | 1.1.1.42 | NP_217511 | -
APTNAT__cytop: akg c+5aptn c⇌glu L c+oxptn c | akg c 2-Oxoglutarate + 5aptn c 5-Aminopentanoate <-> glu L c L-Glutamate + oxptn c 5-Oxopentanoate | cytosol | 2.6.1.48 | NP_216171 or NP_216084 or NP_217105 or NP_217807 or NP_217846 | -
GLNS__cytop: atp c+glu L c+nh4 c→adp c+gln L c+h c+pi c | glu L c L-Glutamate + atp c ATP C10H12N5O13P3 + nh4 c Ammonium -> pi c Phosphate + adp c ADP C10H12N5O10P2 + h c H+ + gln L c L-Glutamine | cytosol | 6.3.1.2 | NP_216738 or NP_216736 or NP_217376 | -
ADCYRS__cytop: 4.0atp c+4.0gln L c+4.0h2o c+adcobdam c→4.0adp c+4.0glu L c+4.0h c+4.0pi c+adcobhex c | 4 atp c ATP C10H12N5O13P3 + 4 h2o c H2O H2O + adcobdam c Adenosyl cobyrinate diamide + 4 gln L c L-Glutamine -> 4 pi c Phosphate + 4 adp c ADP C10H12N5O10P2 + 4 h c H+ + 4 glu L c L-Glutamate + adcobhex c Adenosyl-cobyric acid | cytosol | 6.3.5.10 | YP_177703 | -
ADCPS1__cytop: appl c+atp c+adcobhex c→adocbi c+adp c+h c+pi c | adcobhex c Adenosyl-cobyric acid + appl c 1-Aminopropan-2-ol + atp c ATP C10H12N5O13P3 -> pi c Phosphate + adp c ADP C10H12N5O10P2 + h c H+ + adocbi c Adenosyl cobinamide | cytosol | 6.3.1.10 | NP_216752 | -
HPA3MO__cytop: h c+nadh c+o2 c+4hphac c→h2o c+nad c+34dhpha c | 4hphac c 4-Hydroxyphenylacetate + h c H+ + nadh c Nicotinamide adenine dinucleotide - reduced + o2 c O2 O2 -> nad c Nicotinamide adenine dinucleotide + 34dhpha c 3-4-Dihydroxyphenylacetate + h2o c H2O H2O | cytosol | 1.14.14.9 | - | -
OPHHX3__cytop: 2oph c+2.0atp c+3.0h2o c+nad c→2ohph c+2.0adp c+3.0h c+nadh c+2.0pi c | nad c Nicotinamide adenine dinucleotide + 2oph c 2-Octaprenylphenol + 2 atp c ATP C10H12N5O13P3 + 3 h2o c H2O H2O -> 2 pi c Phosphate + 2 adp c ADP C10H12N5O10P2 + 3 h c H+ + nadh c Nicotinamide adenine dinucleotide - reduced + 2ohph c 2-Octaprenyl-6-hydroxyphenol | cytosol | - | - | -
GLYCLTDx__cytop: glx c+h c+nadh c→glyclt c+nad c | h c H+ + nadh c Nicotinamide adenine dinucleotide - reduced + glx c Glyoxylate -> nad c Nicotinamide adenine dinucleotide + glyclt c Glycolate C2H3O3 | cytosol | 1.1.1.79, 1.1.1.29, 1.1.1.26 | NP_215242 | -
GLYCTO2__cytop: glyclt c+q8 c→glx c+q8h2 c | glyclt c Glycolate C2H3O3 + q8 c Ubiquinone-8 -> q8h2 c Ubiquinol-8 + glx c Glyoxylate | cytosol | - | - | -
GLXCL__cytop: 2.0glx c+h c→2h3oppan c+co2 c | h c H+ + 2 glx c Glyoxylate -> co2 c CO2 CO2 + 2h3oppan c 2-Hydroxy-3-oxopropanoate | cytosol | 4.1.1.47 | NP_214632 or NP_216336 or YP_177917 or NP_217987 | -
TRSARr__cytop: 2h3oppan c+h c+nadh c⇌glyc R c+nad c | h c H+ + nadh c Nicotinamide adenine dinucleotide - reduced + 2h3oppan c 2-Hydroxy-3-oxopropanoate <-> glyc R c (R)-Glycerate + nad c Nicotinamide adenine dinucleotide | cytosol | 1.1.1.60 | NP_215265 or NP_215284 | -
GLYCK__cytop: atp c+glyc R c→3pg c+adp c+h c | glyc R c (R)-Glycerate + atp c ATP C10H12N5O13P3 -> adp c ADP C10H12N5O10P2 + h c H+ + 3pg c 3-Phospho-D-glycerate | cytosol | 2.7.1.31 | NP_216721 | -
PGK__cytop: 3pg c+atp c⇌13dpg c+adp c | 3pg c 3-Phospho-D-glycerate + atp c ATP C10H12N5O13P3 <-> 13dpg c 3-Phospho-D-glyceroyl phosphate + adp c ADP C10H12N5O10P2 | cytosol | 2.7.2.3 | NP_215953 | -
GAPD__cytop: g3p c+nad c+pi c⇌13dpg c+h c+nadh c | pi c Phosphate + g3p c Glyceraldehyde 3-phosphate + nad c Nicotinamide adenine dinucleotide <-> 13dpg c 3-Phospho-D-glyceroyl phosphate + h c H+ + nadh c Nicotinamide adenine dinucleotide - reduced | cytosol | 1.2.1.59, 1.2.1.12 | NP_215952 | -
HACD5__cytop: 3oddcoa c+h c+nadh c⇌3hddcoa c+nad c | h c H+ + nadh c Nicotinamide adenine dinucleotide - reduced + 3oddcoa c 3-Oxododecanoyl-CoA <-> 3hddcoa c (S)-3-Hydroxydodecanoyl-CoA + nad c Nicotinamide adenine dinucleotide | cytosol | 1.1.1.211, 1.1.1.35 | NP_215375 | -
HACD5i__cytop: 3hddcoa c+nad c→3oddcoa c+h c+nadh c | 3hddcoa c (S)-3-Hydroxydodecanoyl-CoA + nad c Nicotinamide adenine dinucleotide -> h c H+ + nadh c Nicotinamide adenine dinucleotide - reduced + 3oddcoa c 3-Oxododecanoyl-CoA | cytosol | 1.1.1.211, 1.1.1.35 | NP_215375 | -
ACACT5r__cytop: accoa c+dcacoa c⇌3oddcoa c+coa c | accoa c Acetyl-CoA + dcacoa c Decanoyl-CoA (n-C10:0CoA) <-> 3oddcoa c 3-Oxododecanoyl-CoA + coa c Coenzyme A | cytosol | 2.3.1.9 | NP_218073 or NP_218063 or NP_215374 or NP_215839 or NP_214757 or NP_215590 | -
ACACT10__cytop: 3oddcoa c+coa c→accoa c+dcacoa c | 3oddcoa c 3-Oxododecanoyl-CoA + coa c Coenzyme A -> accoa c Acetyl-CoA + dcacoa c Decanoyl-CoA (n-C10:0CoA) | cytosol | - | NP_218073 or NP_218063 or NP_215374 or NP_215839 or NP_214757 or NP_215590 | -
ACACT1r__cytop: 2.0accoa c⇌aacoa c+coa c | 2 accoa c Acetyl-CoA <-> aacoa c Acetoacetyl-CoA + coa c Coenzyme A | cytosol | 2.3.1.9 | NP_218073 or NP_218063 or NP_215374 or NP_215839 or NP_214757 or NP_215590 | -
HACD1__cytop: aacoa c+h c+nadh c⇌3hbcoa c+nad c | h c H+ + nadh c Nicotinamide adenine dinucleotide - reduced + aacoa c Acetoacetyl-CoA <-> 3hbcoa c (S)-3-Hydroxybutanoyl-CoA + nad c Nicotinamide adenine dinucleotide | cytosol | 1.1.1.35 | NP_215375 | -
ECOAH1__cytop: 3hbcoa c⇌b2coa c+h2o c | 3hbcoa c (S)-3-Hydroxybutanoyl-CoA <-> b2coa c Crotonoyl-CoA + h2o c H2O H2O | cytosol | 4.2.1.150, 4.2.1.17, 4.2.1.55 | NP_215375 | -
HACD1i__cytop: 3hbcoa c+nad c→aacoa c+h c+nadh c | 3hbcoa c (S)-3-Hydroxybutanoyl-CoA + nad c Nicotinamide adenine dinucleotide -> h c H+ + nadh c Nicotinamide adenine dinucleotide - reduced + aacoa c Acetoacetyl-CoA | cytosol | 1.1.1.35 | NP_215375 | -
KAT1__cytop: aacoa c+coa c→2.0accoa c | aacoa c Acetoacetyl-CoA + coa c Coenzyme A -> 2 accoa c Acetyl-CoA | cytosol | 2.3.1.9 | NP_218073 or NP_218063 or NP_215374 or NP_215839 or NP_214757 or NP_215590 | -
ACACT6r__cytop: accoa c+ddcacoa c⇌3otdcoa c+coa c | accoa c Acetyl-CoA + ddcacoa c Dodecanoyl-CoA (n-C12:0CoA) <-> 3otdcoa c 3-Oxotetradecanoyl-CoA + coa c Coenzyme A | cytosol | 2.3.1.9, 2.3.1.16 | NP_218073 or NP_218063 or NP_215374 or NP_215839 or NP_214757 or NP_215590 | -
HACD6__cytop: 3otdcoa c+h c+nadh c⇌3htdcoa c+nad c | h c H+ + nadh c Nicotinamide adenine dinucleotide - reduced + 3otdcoa c 3-Oxotetradecanoyl-CoA <-> nad c Nicotinamide adenine dinucleotide + 3htdcoa c (S)-3-Hydroxytetradecanoyl-CoA | cytosol | 1.1.1.211, 1.1.1.35 | NP_215375 | -
HACD6i__cytop: 3htdcoa c+nad c→3otdcoa c+h c+nadh c | nad c Nicotinamide adenine dinucleotide + 3htdcoa c (S)-3-Hydroxytetradecanoyl-CoA -> h c H+ + nadh c Nicotinamide adenine dinucleotide - reduced + 3otdcoa c 3-Oxotetradecanoyl-CoA | cytosol | 1.1.1.211, 1.1.1.35 | NP_215375 | -
HACD2__cytop: 3ohcoa c+h c+nadh c⇌3hhcoa c+nad c | h c H+ + nadh c Nicotinamide adenine dinucleotide - reduced + 3ohcoa c 3-Oxohexanoyl-CoA <-> 3hhcoa c (S)-3-Hydroxyhexanoyl-CoA + nad c Nicotinamide adenine dinucleotide | cytosol | 1.1.1.211, 1.1.1.35 | NP_215375 | -
HACD2i__cytop: 3hhcoa c+nad c→3ohcoa c+h c+nadh c | 3hhcoa c (S)-3-Hydroxyhexanoyl-CoA + nad c Nicotinamide adenine dinucleotide -> h c H+ + nadh c Nicotinamide adenine dinucleotide - reduced + 3ohcoa c 3-Oxohexanoyl-CoA | cytosol | 1.1.1.211, 1.1.1.35 | NP_215375 | -
ACACT2r__cytop: accoa c+btcoa c⇌3ohcoa c+coa c | accoa c Acetyl-CoA + btcoa c Butanoyl-CoA <-> 3ohcoa c 3-Oxohexanoyl-CoA + coa c Coenzyme A | cytosol | 2.3.1.9, 2.3.1.16 | NP_218073 or NP_218063 or NP_215374 or NP_215839 or NP_214757 or NP_215590 | -
ACACT11__cytop: 3ohcoa c+coa c→accoa c+btcoa c | 3ohcoa c 3-Oxohexanoyl-CoA + coa c Coenzyme A -> accoa c Acetyl-CoA + btcoa c Butanoyl-CoA | cytosol | - | NP_218073 or NP_218063 or NP_215374 or NP_215839 or NP_214757 or NP_215590 | -
ACACT4r__cytop: accoa c+occoa c⇌3odcoa c+coa c | accoa c Acetyl-CoA + occoa c Octanoyl-CoA (n-C8:0CoA) <-> 3odcoa c 3-Oxodecanoyl-CoA + coa c Coenzyme A | cytosol | 2.3.1.9, 2.3.1.16 | NP_218073 or NP_218063 or NP_215374 or NP_215839 or NP_214757 or NP_215590 | -
HACD4__cytop: 3odcoa c+h c+nadh c⇌3hdcoa c+nad c | h c H+ + nadh c Nicotinamide adenine dinucleotide - reduced + 3odcoa c 3-Oxodecanoyl-CoA <-> nad c Nicotinamide adenine dinucleotide + 3hdcoa c (S)-3-Hydroxydecanoyl-CoA | cytosol | 1.1.1.211, 1.1.1.35 | NP_215375 | -
ECOAH4__cytop: 3hdcoa c⇌dc2coa c+h2o c | 3hdcoa c (S)-3-Hydroxydecanoyl-CoA <-> dc2coa c Trans-Dec-2-enoyl-CoA + h2o c H2O H2O | cytosol | 4.2.1.17, 4.2.1.74 | NP_215375 | -
HACD4i__cytop: 3hdcoa c+nad c→3odcoa c+h c+nadh c | nad c Nicotinamide adenine dinucleotide + 3hdcoa c (S)-3-Hydroxydecanoyl-CoA -> h c H+ + nadh c Nicotinamide adenine dinucleotide - reduced + 3odcoa c 3-Oxodecanoyl-CoA | cytosol | 1.1.1.211, 1.1.1.35 | NP_215375 | -
ACACT13__cytop: 3odcoa c+coa c→accoa c+occoa c | 3odcoa c 3-Oxodecanoyl-CoA + coa c Coenzyme A -> accoa c Acetyl-CoA + occoa c Octanoyl-CoA (n-C8:0CoA) | cytosol | - | NP_218073 or NP_218063 or NP_215374 or NP_215839 or NP_214757 or NP_215590 | -
IPPS__cytop: 3mob c+accoa c+h2o c→3c3hmp c+coa c+h c | accoa c Acetyl-CoA + 3mob c 3-Methyl-2-oxobutanoate + h2o c H2O H2O -> 3c3hmp c 3-Carboxy-3-hydroxy-4-methylpentanoate + h c H+ + coa c Coenzyme A | cytosol | 2.3.3.13 | NP_218227 | -
IPPMIb__cytop: 2ippm c+h2o c⇌3c3hmp c | 2ippm c 2-Isopropylmaleate + h2o c H2O H2O <-> 3c3hmp c 3-Carboxy-3-hydroxy-4-methylpentanoate | cytosol | 4.2.1.33 | NP_217504 and NP_217503 | -
MMSAD3__cytop: coa c+msa c+nad c→accoa c+co2 c+nadh c | nad c Nicotinamide adenine dinucleotide + msa c Malonate semialdehyde + coa c Coenzyme A -> accoa c Acetyl-CoA + nadh c Nicotinamide adenine dinucleotide - reduced + co2 c CO2 CO2 | cytosol | 1.2.1.27, 1.2.1.18 | NP_215267 or YP_177953 or NP_214972 or NP_214737 or NP_215282 or NP_214748 or NP_216247 or NP_217374 | -
ACALD__cytop: acald c+coa c+nad c⇌accoa c+h c+nadh c | acald c Acetaldehyde + nad c Nicotinamide adenine dinucleotide + coa c Coenzyme A <-> accoa c Acetyl-CoA + h c H+ + nadh c Nicotinamide adenine dinucleotide - reduced | cytosol | 1.2.1.10 | NP_218052 | -
HXCT__cytop: accoa c+hxa c→ac c+hxcoa c | accoa c Acetyl-CoA + hxa c Hexanoate (n-C6:0) -> ac c Acetate + hxcoa c Hexanoyl-CoA (n-C6:0CoA) | cytosol | 2.8.3.8 | NP_217019 and NP_217020 | -
FACOAE60__cytop: h2o c+hxcoa c→coa c+h c+hxa c | hxcoa c Hexanoyl-CoA (n-C6:0CoA) + h2o c H2O H2O -> hxa c Hexanoate (n-C6:0) + h c H+ + coa c Coenzyme A | cytosol | - | NP_216134 or NP_217121 | -
ACACT12__cytop: 3ohdcoa c+coa c→accoa c+tdcoa c | 3ohdcoa c 3-Oxohexadecanoyl-CoA + coa c Coenzyme A -> accoa c Acetyl-CoA + tdcoa c Tetradecanoyl-CoA (n-C14:0CoA) | cytosol | - | NP_218073 or NP_218063 or NP_215374 or NP_215839 or NP_214757 or NP_215590 | -
ACACT3r__cytop: accoa c+hxcoa c⇌3oocoa c+coa c | accoa c Acetyl-CoA + hxcoa c Hexanoyl-CoA (n-C6:0CoA) <-> 3oocoa c 3-Oxooctanoyl-CoA + coa c Coenzyme A | cytosol | 2.3.1.9 | NP_218073 or NP_218063 or NP_215374 or NP_215839 or NP_214757 or NP_215590 | -
HACD3__cytop: 3oocoa c+h c+nadh c⇌3hocoa c+nad c | h c H+ + nadh c Nicotinamide adenine dinucleotide - reduced + 3oocoa c 3-Oxooctanoyl-CoA <-> nad c Nicotinamide adenine dinucleotide + 3hocoa c (S)-3-Hydroxyoctanoyl-CoA | cytosol | 1.1.1.211, 1.1.1.35 | NP_215375 | -
HACD3i__cytop: 3hocoa c+nad c→3oocoa c+h c+nadh c | nad c Nicotinamide adenine dinucleotide + 3hocoa c (S)-3-Hydroxyoctanoyl-CoA -> h c H+ + nadh c Nicotinamide adenine dinucleotide - reduced + 3oocoa c 3-Oxooctanoyl-CoA | cytosol | 1.1.1.211, 1.1.1.35 | NP_215375 | -
ACACT8__cytop: 3oocoa c+coa c→accoa c+hxcoa c | 3oocoa c 3-Oxooctanoyl-CoA + coa c Coenzyme A -> accoa c Acetyl-CoA + hxcoa c Hexanoyl-CoA (n-C6:0CoA) | cytosol | - | NP_218073 or NP_218063 or NP_215374 or NP_215839 or NP_214757 or NP_215590 | -
KAS15__cytop: accoa c+h c+malACP c→actACP c+co2 c+coa c | accoa c Acetyl-CoA + h c H+ + malACP c Malonyl-[acyl-carrier protein] -> actACP c Acetoacetyl-ACP + co2 c CO2 CO2 + coa c Coenzyme A | cytosol | 2.3.1.180 | NP_215047 | -
3OAR40__cytop: actACP c+h c+nadph c⇌3haACP c+nadp c | actACP c Acetoacetyl-ACP + h c H+ + nadph c Nicotinamide adenine dinucleotide phosphate - reduced <-> nadp c Nicotinamide adenine dinucleotide phosphate + 3haACP c (3R)-3-Hydroxyacyl-[acyl-carrier protein] | cytosol | 1.1.1.100 | NP_215279 or NP_217373 or NP_215999 or NP_215442 or NP_216060 or NP_218047 or NP_215201 or YP_177905 or NP_215283 or NP_216230 or NP_217573 or NP_215660 or NP_214998 or NP_215866 or NP_215366 or NP_216457 or NP_216444 or NP_218065 or NP_218076 or NP_218066 or NP_214662 or NP_217266 or NP_216518 | -
3OAR180__cytop: 3ooctdACP c+h c+nadph c⇌3hoctaACP c+nadp c | h c H+ + nadph c Nicotinamide adenine dinucleotide phosphate - reduced + 3ooctdACP c 3-Oxooctadecanoyl-[acyl-carrier protein] <-> 3hoctaACP c (R)-3-Hydroxyoctadecanoyl-[acyl-carrier protein] + nadp c Nicotinamide adenine dinucleotide phosphate | cytosol | 1.1.1.100 | NP_215279 or NP_217373 or NP_215999 or NP_215442 or NP_216060 or NP_218047 or NP_215201 or YP_177905 or NP_215283 or NP_216230 or NP_217573 or NP_215660 or NP_214998 or NP_215866 or NP_215366 or NP_216457 or NP_216444 or NP_218065 or NP_218076 or NP_218066 or NP_214662 or NP_217266 or NP_216518 | -
GGGABADr__cytop: ggbutal c+h2o c+nadp c⇌gg4abut c+2.0h c+nadph c | nadp c Nicotinamide adenine dinucleotide phosphate + ggbutal c Gamma-glutamyl-gamma-butyraldehyde + h2o c H2O H2O <-> 2 h c H+ + nadph c Nicotinamide adenine dinucleotide phosphate - reduced + gg4abut c Gamma-glutamyl-gamma aminobutyric acid | cytosol | - | NP_215267 or YP_177953 or NP_214972 or NP_215703 or NP_214737 or NP_215282 or NP_214748 or NP_214661 or NP_216247 or NP_217374 | -
PYROX__cytop: h c+nadh c+o2 c+ura c→nad c+uracp c | h c H+ + nadh c Nicotinamide adenine dinucleotide - reduced + ura c Uracil + o2 c O2 O2 -> nad c Nicotinamide adenine dinucleotide + uracp c Ureidoacrylate peracid | cytosol | - | - | -
PDX5PO2__cytop: nad c+pdx5p c→h c+nadh c+pydx5p c | nad c Nicotinamide adenine dinucleotide + pdx5p c Pyridoxine 5'-phosphate -> pydx5p c Pyridoxal 5'-phosphate + h c H+ + nadh c Nicotinamide adenine dinucleotide - reduced | cytosol | - | - | -
DXPRIi__cytop: dxyl5p c+h c+nadph c→2me4p c+nadp c | h c H+ + nadph c Nicotinamide adenine dinucleotide phosphate - reduced + dxyl5p c 1-deoxy-D-xylulose 5-phosphate -> 2me4p c 2-C-methyl-D-erythritol 4-phosphate + nadp c Nicotinamide adenine dinucleotide phosphate | cytosol | 1.1.1.267 | NP_217386 | -
MEPCT__cytop: 2me4p c+ctp c+h c→4c2me c+ppi c | 2me4p c 2-C-methyl-D-erythritol 4-phosphate + h c H+ + ctp c CTP C9H12N3O14P3 -> 4c2me c 4-(cytidine 5'-diphospho)-2-C-methyl-D-erythritol + ppi c Diphosphate | cytosol | 2.7.7.60 | NP_218099 | -
GND__cytop: 6pgc c+nadp c→co2 c+nadph c+ru5p D c | nadp c Nicotinamide adenine dinucleotide phosphate + 6pgc c 6-Phospho-D-gluconate -> nadph c Nicotinamide adenine dinucleotide phosphate - reduced + co2 c CO2 CO2 + ru5p D c D-Ribulose 5-phosphate | cytosol | 1.1.1.44, 1.1.1.351 | YP_177848 | -
SELGTHR3__cytop: gslnt c+nadph c→gthrd c+nadp c+seln c | nadph c Nicotinamide adenine dinucleotide phosphate - reduced + gslnt c Glutathiolselenolate -> nadp c Nicotinamide adenine dinucleotide phosphate + seln c Selenide + gthrd c Reduced glutathione | cytosol | - | - | -
SELGTHR__cytop: 4.0gthrd c+2.0h c+slnt c→dgslnt c+gthox c+3.0h2o c | 2 h c H+ + 4 gthrd c Reduced glutathione + slnt c Selenite -> gthox c Oxidized glutathione + dgslnt c Selenodiglutathione + 3 h2o c H2O H2O | cytosol | - | - | -
SELGTHR2__cytop: dgslnt c+h c+nadph c→gslnt c+gthrd c+nadp c | h c H+ + nadph c Nicotinamide adenine dinucleotide phosphate - reduced + dgslnt c Selenodiglutathione -> gslnt c Glutathiolselenolate + nadp c Nicotinamide adenine dinucleotide phosphate + gthrd c Reduced glutathione | cytosol | - | - | -
SSALy__cytop: h2o c+nadp c+sucsal c→2.0h c+nadph c+succ c | sucsal c Succinic semialdehyde + nadp c Nicotinamide adenine dinucleotide phosphate + h2o c H2O H2O -> 2 h c H+ + nadph c Nicotinamide adenine dinucleotide phosphate - reduced + succ c Succinate | cytosol | 1.2.1.79, 1.2.1.16 | NP_215267 or YP_177953 or NP_214972 or NP_214737 or NP_215282 or NP_214748 or NP_214661 or NP_216247 or NP_217374 | -
OPMEACPR__cytop: h c+nadph c+opmeACP c→hpmeACP c+nadp c | h c H+ + nadph c Nicotinamide adenine dinucleotide phosphate - reduced + opmeACP c 3-Oxo-pimeloyl-[acyl-carrier protein] methyl ester -> nadp c Nicotinamide adenine dinucleotide phosphate + hpmeACP c 3-Hydroxypimeloyl-[acyl-carrier protein] methyl ester | cytosol | - | NP_215279 or NP_217373 or NP_215999 or NP_215442 or NP_218047 or NP_215201 or YP_177905 or NP_215283 or NP_216230 or NP_215660 or NP_215866 or NP_216457 or NP_216444 or NP_218065 or NP_218076 or NP_218066 or NP_214662 or NP_217266 or NP_216518 | -
ALDD3y__cytop: h2o c+nadp c+ppal c→2.0h c+nadph c+ppa c | nadp c Nicotinamide adenine dinucleotide phosphate + h2o c H2O H2O + ppal c Propanal -> 2 h c H+ + nadph c Nicotinamide adenine dinucleotide phosphate - reduced + ppa c Propionate (n-C3:0) | cytosol | - | NP_215267 or YP_177953 or NP_214972 or NP_214737 or NP_215282 or NP_214748 or NP_214661 or NP_216247 or NP_217374 | -
IPDPS__cytop: h c+h2mb4p c+nadh c→h2o c+ipdp c+nad c | h c H+ + nadh c Nicotinamide adenine dinucleotide - reduced + h2mb4p c 1-hydroxy-2-methyl-2-(E)-butenyl 4-diphosphate -> nad c Nicotinamide adenine dinucleotide + ipdp c Isopentenyl diphosphate + h2o c H2O H2O | cytosol | 1.17.1.2 | YP_177967 or YP_177788 | -
IPDDI__cytop: ipdp c⇌dmpp c | ipdp c Isopentenyl diphosphate <-> dmpp c Dimethylallyl diphosphate | cytosol | 5.3.3.2 | NP_216261 | -
UDCPDPS__cytop: frdp c+8.0ipdp c→8.0ppi c+udcpdp c | frdp c Farnesyl diphosphate + 8 ipdp c Isopentenyl diphosphate -> 8 ppi c Diphosphate + udcpdp c Undecaprenyl diphosphate | cytosol | 2.5.1.31 | NP_215602 or NP_216877 | -
UDCPDP__cytop: h2o c+udcpdp c→h c+pi c+udcpp c | udcpdp c Undecaprenyl diphosphate + h2o c H2O H2O -> pi c Phosphate + h c H+ + udcpp c Undecaprenyl phosphate | cytosol | - | NP_216652 | -
G1PTT__cytop: dttp c+g1p c+h c→dtdpglu c+ppi c | h c H+ + g1p c D-Glucose 1-phosphate + dttp c DTTP C10H13N2O14P3 -> ppi c Diphosphate + dtdpglu c DTDPglucose | cytosol | 2.7.7.24 | NP_214848 | -
TDPGDH__cytop: dtdpglu c→dtdp4d6dg c+h2o c | dtdpglu c DTDPglucose -> dtdp4d6dg c DTDP-4-dehydro-6-deoxy-D-glucose + h2o c H2O H2O | cytosol | 4.2.1.46 | NP_215015 or NP_217981 or YP_177737 or YP_178015 or NP_214626 or NP_216028 | -
TDPDRE__cytop: dtdp4d6dg c→dtdp4d6dm c | dtdp4d6dg c DTDP-4-dehydro-6-deoxy-D-glucose -> dtdp4d6dm c DTDP-4-dehydro-6-deoxy-L-mannose | cytosol | 5.1.3.13 | NP_217982 | -
TDPDRR__cytop: dtdp4d6dm c+h c+nadph c→dtdprmn c+nadp c | dtdp4d6dm c DTDP-4-dehydro-6-deoxy-L-mannose + h c H+ + nadph c Nicotinamide adenine dinucleotide phosphate - reduced -> nadp c Nicotinamide adenine dinucleotide phosphate + dtdprmn c DTDP-L-rhamnose | cytosol | 1.1.1.133 | NP_217783 | -
3OAR80__cytop: 3ooctACP c+h c+nadph c⇌3hoctACP c+nadp c | h c H+ + nadph c Nicotinamide adenine dinucleotide phosphate - reduced + 3ooctACP c 3-Oxooctanoyl-[acyl-carrier protein] <-> 3hoctACP c (R)-3-Hydroxyoctanoyl-[acyl-carrier protein] + nadp c Nicotinamide adenine dinucleotide phosphate | cytosol | 1.1.1.100, 2.3.1.86, 2.3.1.85 | NP_215279 or NP_217373 or NP_215999 or NP_215442 or NP_216060 or NP_218047 or NP_215201 or YP_177905 or NP_215283 or NP_216230 or NP_217573 or NP_215660 or NP_214998 or NP_215866 or NP_215366 or NP_216457 or NP_216444 or NP_218065 or NP_218076 or NP_218066 or NP_214662 or NP_217266 or NP_216518 | -
MTHFD__cytop: mlthf c+nadp c⇌methf c+nadph c | nadp c Nicotinamide adenine dinucleotide phosphate + mlthf c 5,10-Methylenetetrahydrofolate <-> nadph c Nicotinamide adenine dinucleotide phosphate - reduced + methf c 5,10-Methenyltetrahydrofolate | cytosol | 1.5.1.5 | NP_217873 | -
MTHFC__cytop: h2o c+methf c⇌10fthf c+h c | h2o c H2O H2O + methf c 5,10-Methenyltetrahydrofolate <-> h c H+ + 10fthf c 10-Formyltetrahydrofolate | cytosol | 3.5.4.9, 1.5.1.15 | NP_217873 | -
GARFT__cytop: 10fthf c+gar c⇌fgam c+h c+thf c | gar c N1-(5-Phospho-D-ribosyl)glycinamide + 10fthf c 10-Formyltetrahydrofolate <-> h c H+ + thf c 5,6,7,8-Tetrahydrofolate + fgam c N2-Formyl-N1-(5-phospho-D-ribosyl)glycinamide | cytosol | 2.1.2.2 | NP_215471 | -
UPPDC1__cytop: 4.0h c+uppg3 c→4.0co2 c+cpppg3 c | 4 h c H+ + uppg3 c Uroporphyrinogen III -> 4 co2 c CO2 CO2 + cpppg3 c Coproporphyrinogen III | cytosol | 4.1.1.37 | NP_217194 | -
CPPPGO2__cytop: 2.0amet c+cpppg3 c→2.0co2 c+2.0dad 5 c+2.0met L c+pppg9 c | cpppg3 c Coproporphyrinogen III + 2 amet c S-Adenosyl-L-methionine -> 2 co2 c CO2 CO2 + 2 met L c L-Methionine + 2 dad 5 c 5'-Deoxyadenosine + pppg9 c Protoporphyrinogen IX | cytosol | 1.3.98.3, 1.3.99.22 | NP_216904 | -